AGORA2 Escherichia coli EPECa12: Tryptophan metabolism
Organism: Escherichia coli EPECa12
18 reactions and 28 genes.

1. 5-Hydroxy-L-Tryptophan Decarboxy-Lyase (5HLTDL), EC 4.1.1.28
   5-hydroxy-L-tryptophan + H+ => CO2 + Serotonin  (cytosol)
   Genes: WP_001005579.1 or BD53_RS03035

2. 5-Hydroxykynurenamine Decarboxy-Lyase (5HXKYNDCL), EC 4.1.1.28
   5-hydroxykynurenine + H+ => 5-Hydroxykynurenamine + CO2  (cytosol)
   Genes: BD53_RS03035 or WP_001005579.1

3. Acetyl Coenzyme A C-Acetyltransferase (ACACT1r), EC 2.3.1.9
   2 Acetyl-CoA <=> Acetoacetyl-CoA + CoA  (cytosol)
   Genes: (BD53_RS12035 or WP_000438729.1 or WP_000531954.1 or BD53_RS11485 or BD53_RS03590) or (BD53_RS11485 or BD53_RS03590 or BD53_RS09065 or WP_000656029.1 or WP_000786527.1 or BD53_RS12035)

4. anthranilate synthase (ANS), EC 4.1.3.27
   chorismate + L-glutamine => anthranilate + L-glutamate + H+ + Pyruvate  (cytosol)
   Genes: 670896.3.1489_2_5.peg or 670896.3.1490_1.peg

5. anthranilate phosphoribosyltransferase (ANPRT), EC 2.4.2.18
   anthranilate + 5-Phospho-alpha-D-ribose 1-diphosphate => Diphosphate + N-(5-Phospho-D-ribosyl)anthranilate  (cytosol)
   Genes: 670896.3.1489_2_5.peg

6. phosphoribosylanthranilate isomerase (PRAI), EC 5.3.1.24
   N-(5-Phospho-D-ribosyl)anthranilate <=> 1-(2-Carboxyphenylamino)-1-deoxy-D-ribulose 5-phosphate  (cytosol)
   Genes: 670896.3.1488_9_6.peg

7. indole-3-glycerol-phosphate synthase (IGPS), EC 4.1.1.48
   1-(2-Carboxyphenylamino)-1-deoxy-D-ribulose 5-phosphate + H+ => C-(3-Indolyl)-glycerol 3-phosphate + CO2 + H2O  (cytosol)
   Genes: 670896.3.1488_9_6.peg

8. tryptophan synthase (indoleglycerol phosphate) (TRPS1), EC 4.2.1.20
   C-(3-Indolyl)-glycerol 3-phosphate + L-serine => Glyceraldehyde 3-phosphate + H2O + L-tryptophan  (cytosol)
   Genes: 670896.3.1486_10.peg or 670896.3.1487_11.peg

9. (1S,2R)-1-C-(indol-3-yl)glycerol 3-phosphate (TRPS3r), EC 4.2.1.20
   C-(3-Indolyl)-glycerol 3-phosphate <=> Glyceraldehyde 3-phosphate + Indole  (cytosol)
   Genes: (BD53_RS16695 and BD53_RS16700) or BD53_RS21585

10. tryptophan synthase (indole) (TRPS2), EC 4.2.1.122, 4.2.1.20
   Indole + L-serine => H2O + L-tryptophan  (cytosol)
   Genes: (BD53_RS16695 and BD53_RS16700) or BD53_RS21585

11. L-Tryptophan Decarboxy-Lyase (LTDCL), EC 4.1.1.28
   H+ + L-tryptophan => CO2 + Tryptamine  (cytosol)
   Genes: WP_001005579.1 or BD53_RS03035

12. Tryptophan 2-monooxygenase (L_TRPCOO), EC 1.13.12.3
   O2 + L-tryptophan => CO2 + H2O + Indole-3-acetamide  (cytosol)

13. Tryptophanase (L-tryptophan) irreversible (TRPAS2i)
   H2O + L-tryptophan => Indole + Ammonium + Pyruvate  (cytosol)

14. anthranilate synthase 2 (ANS2), EC 4.1.3.27
   chorismate + Ammonium => anthranilate + H2O + H+ + Pyruvate  (cytosol)
   Genes: (BD53_RS16685 and BD53_RS16680) or (WP_000052202.1 or BD53_RS21755)

15. 5-(2-Formylethyl)-4,6-dihydroxypicolinate: NADP+ Oxidoreductase (FEDHPNTOR)
   5-(beta-Formylethyl)-4,6-dihydroxypicolinate + H2O + NADP+ <=> 5-(beta-Carboxyethyl)-4,6-dihydroxypicolinate + 2 H+ + NADPH  (cytosol)
   Genes: WP_000799956.1 or BD53_RS05825 or WP_001289162.1

16. 5-(2-Formylethyl)-4,6-dihydroxypicolinate: NAD+ Oxidoreductase (FEDHPOR)
   5-(beta-Formylethyl)-4,6-dihydroxypicolinate + H2O + NAD+ <=> 5-(beta-Carboxyethyl)-4,6-dihydroxypicolinate + 2 H+ + NADH  (cytosol)
   Genes: BD53_RS05825 or WP_001289162.1 or WP_000799956.1

17. Catalase (HMR_4227), EC 1.11.1.6
   2 3-hydroxyanthranilate + 4 O2 => Cinnavalininate + 2 Hydrogen peroxide + 4 H+ + 2 superoxide  (cytosol)
   Genes: BD53_RS03100 or BD53_RS14430

18. Picolinic Acid Decarboxylase (PCLAD), EC 4.1.1.45
   cis,cis-2-amino-3-(3-oxoprop-1-enyl)but-2-enedioate + H+ => 2-aminomuconate 6-semialdehyde(1-) + CO2  (cytosol)
   Genes: WP_001265681.1